Monobactam biosynthesis - Streptococcus suis ST3 (serotype 3)
KEGG pathway sst00261
Organism: Streptococcus suis ST3 (serotype 3) (Prokaryotes > Bacteria > Bacilli > Streptococcus)
Derived from the reference map by orthology, which does not show that the pathway is active here.
Class: Metabolism > Biosynthesis of other secondary metabolites

Monobactams are beta-lactam antibiotics containing a monocyclic beta-lactam nucleus, which is structurally different from penicillin and cephalosporin core structures with another fused ring. This diagram shows biosynthesis of nocardicin A, a naturally occurring monobactam, via the pentapeptide formed by condensation of L-4-hydroxyphenylglycine (L-pHPG), L-arginine and L-serine. Other naturally occurring monobactams are also shown but the biosynthetic pathway is not yet fully characterized. Sulfazecin and other 3-aminomonobactamic acid derivatives are derived from serine or threonine, and tabtoxinine-beta-lactam is a phytotoxin. Aztreonam, a synthetic monobactam originally isolated as SQ 26,180 from Chromobacterium violaceum, is the first clinically used monobactam.

Reactions:
- L-Aspartate => 4-Phospho-L-aspartate. ATP + L-Aspartate <=> ADP + 4-Phospho-L-aspartate (R00480, EC 2.7.2.4). Catalysed by aspartate kinase: SSUST3_1646.
- Pyruvate + L-Aspartate 4-semialdehyde => (2S,4S)-4-Hydroxy-2,3,4,5-tetrahydrodipicolinate. L-Aspartate 4-semialdehyde + Pyruvate <=> (2S,4S)-4-Hydroxy-2,3,4,5-tetrahydrodipicolinate + H2O (R10147, EC 4.3.3.7). Catalysed by 4-hydroxy-tetrahydrodipicolinate synthase: SSUST3_0874.
- (2S,4S)-4-Hydroxy-2,3,4,5-tetrahydrodipicolinate => 2,3,4,5-Tetrahydrodipicolinate. 2,3,4,5-Tetrahydrodipicolinate + NAD+ + H2O <=> (2S,4S)-4-Hydroxy-2,3,4,5-tetrahydrodipicolinate + NADH + H+ (R04198, EC 1.17.1.8). Catalysed by 4-hydroxy-tetrahydrodipicolinate reductase: dapB (SSUST3_0963).
- (2S,4S)-4-Hydroxy-2,3,4,5-tetrahydrodipicolinate => 2,3,4,5-Tetrahydrodipicolinate. 2,3,4,5-Tetrahydrodipicolinate + NADP+ + H2O <=> (2S,4S)-4-Hydroxy-2,3,4,5-tetrahydrodipicolinate + NADPH + H+ (R04199, EC 1.17.1.8). Catalysed by 4-hydroxy-tetrahydrodipicolinate reductase: dapB.

Other genes on the map:
- asd (SSUST3_0873): aspartate-semialdehyde dehydrogenase [K00133; EC 1.2.1.11]
